Pathway: Styrene degradation - Xanthomonas campestris pv. campestris B100
KEGG pathway xca00643
Organism: Xanthomonas campestris pv. campestris B100 (Prokaryotes > Bacteria > other Gammaproteobacteria > Xanthomonas)
Projected from a reference pathway through KEGG orthologs, so not all of it need apply to this organism.
Class: Metabolism > Xenobiotics biodegradation and metabolism

## Reactions
Homogentisate => 4-Maleylacetoacetate. Homogentisate + Oxygen <=> 4-Maleylacetoacetate (R02519, EC 1.13.11.5). Catalysed by homogentisate 1,2-dioxygenase: hmgA (xcc-b100_0472).
4-Maleylacetoacetate <=> 4-Fumarylacetoacetate (R03181, EC 5.2.1.2). Catalysed by maleylacetoacetate isomerase: xcc-b100_3758.
4-Fumarylacetoacetate => Fumarate + Acetoacetate. Acetoacetate + Fumarate <=> 4-Fumarylacetoacetate + H2O (R01364, EC 3.7.1.2). Catalysed by fumarylacetoacetate (FAA) hydrolase: xcc-b100_3759.
Acrylic acid => Propenoyl-CoA. Acetyl-CoA + Acrylic acid <=> Acetate + Propenoyl-CoA (R05509, EC 2.8.3.12). Catalysed by glutaconate CoA-transferase, subunit A: gctA (xcc-b100_0390); glutaconate CoA-transferase, subunit B: gctB (xcc-b100_0391).
Acrylamide => Acrylic acid. Acrylic acid + Ammonia <=> Acrylamide + H2O (R05551, EC 3.5.1.4). Catalysed by amidase: xcc-b100_3430.
2-Phenylacetamide => Phenylacetic acid. 2-Phenylacetamide + H2O <=> Phenylacetic acid + Ammonia (R02540, EC 3.5.1.4). Catalysed by amidase: xcc-b100_3430.
